Model Exported from COBRA Toolbox (emilpaulitz/PCM): sulfolipid synthesis, eukaryotic pathway
Organism: an organism or community that the file does not name
3 reactions and 3 genes.

1. sulfoquinovosyl transferase, EC 2.4.1.-
   UDP-6-sulfoquinovose [chloroplast] + [GL0201] DG(16:0/18:2(9Z,12Z)), eukaryotic [chloroplastMembrane] + 9.09135 prot_G01294 [chloroplast] -> Uridine diphosphate [chloroplast] + H+, proton [chloroplast] + [GL0501] SQDG(16:0/18:2(9Z,12Z)), eukaryotic [chloroplastMembrane]
   Genes: ATShahdara_5G10220

2. sn-2 acyl-lipid omega-3 desaturase, chloroplastic, EC 1.14.19.35
   O2, oxygen [chloroplast] + 2 H+, proton [chloroplast] + 2 Reduced ferredoxin [chloroplast] + [GL0501] SQDG(16:0/18:2(9Z,12Z)), eukaryotic [chloroplastMembrane] + 70.4346 prot_G00901 [chloroplast] -> 2 H2O, water [chloroplast] + 2 Oxidized ferredoxin [chloroplast] + [GL0501] SQDG(16:0/18:3(9Z,12Z,15Z)), eukaryotic [chloroplastMembrane]
   Genes: ATShahdara_3G22600

3. sn-2 acyl-lipid omega-3 desaturase, chloroplastic, EC 1.14.19.35
   O2, oxygen [chloroplast] + 2 H+, proton [chloroplast] + 2 Reduced ferredoxin [chloroplast] + [GL0501] SQDG(16:0/18:2(9Z,12Z)), eukaryotic [chloroplastMembrane] + 69.0637 prot_G01386 [chloroplast] -> 2 H2O, water [chloroplast] + 2 Oxidized ferredoxin [chloroplast] + [GL0501] SQDG(16:0/18:3(9Z,12Z,15Z)), eukaryotic [chloroplastMembrane]
   Genes: ATShahdara_5G14320